Starch and sucrose metabolism in Saccharomyces cerevisiae S288C
Subsystem of Model Exported from COBRA Toolbox (hongzhonglu/yeast_GEM_multi_omics_analysis), a genome-scale metabolic model of Saccharomyces cerevisiae S288C. It holds 12 reactions and 28 genes.

1. 1,3-beta-glucan synthase
   UDP-D-glucose => (1->3)-beta-D-glucan + H+ + UDP  (cytoplasm)
   Genes: (RHO1 and FKS1) or (RHO1 and GSC2) or (RHO1 and FKS3)
   Note: MetaNetX ID curated (PR #220)

2. 1,6-beta-glucan synthase
   UDP-D-glucose => (1->6)-beta-D-glucan + H+ + UDP  (cytoplasm)
   Genes: SKN1 or KRE6

3. alpha,alpha-trehalase
   H2O + trehalose => 2 D-glucose  (cytoplasm)
   Genes: ATH1 or NTH2

4. alpha,alpha-trehalose-phosphate synthase (UDP-forming)
   D-glucose 6-phosphate + UDP-D-glucose => alpha,alpha-trehalose 6-phosphate + H+ + UDP  (cytoplasm)
   Genes: (TPS1 and TPS2 and TSL1) or (TPS1 and TPS2 and TPS3)
   Note: MetaNetX ID curated (PR #220)

5. trehalose-phosphatase
   alpha,alpha-trehalose 6-phosphate + H2O => phosphate + trehalose  (cytoplasm)
   Genes: (TPS1 and TPS2 and TSL1) or (TPS1 and TPS2 and TPS3)

6. alpha,alpha-trehalase
   H2O + trehalose => 2 D-glucose  (cytoplasm)
   Genes: NTH1

7. alpha-glucosidase
   H2O + maltose => 2 D-glucose  (cytoplasm)
   Genes: MAL32 or IMA1 or MAL12 or IMA3 or IMA5 or IMA4
   Note: MetaNetX ID curated (PR #220) | KEGG ID curated (PR #220) | alternative KEGG ID R06084 (PR #220)

8. exo-1,3-beta-glucan glucohydrase
   (1->3)-beta-D-glucan + H2O => D-glucose  (cytoplasm)
   Genes: EXG2 or BGL2 or EXG1 or DSE4 or SPR1

9. alpha-glucosidase
   H2O + turanose <=> D-fructose + D-glucose  (cytoplasm)
   Genes: MAL32 or MAL12

10. glycogen (starch) synthase
   UDP-D-glucose => glycogen + H+ + UDP  (cytoplasm)
   Genes: (GSY1 and GLG2) or (GSY1 and GLG1) or (GLG2 and GSY2) or (GLG1 and GSY2)
   Note: MetaNetX ID curated (PR #220) | model.S(610,399) curated (PR #222)

11. alpha-glucosidase
   H2O + 6-O-alpha-D-glucopyranosyl-D-fructofuranose => D-fructose + D-glucose  (cytoplasm)

12. Maltodextrin glucosidase (maltotriose)
   H2O + alpha-maltotriose => D-glucose + maltose  (cytoplasm)
   Genes: MAL32 or MAL12

Genes: RHO1, FKS1, GSC2, FKS3, SKN1, KRE6, ATH1, NTH2, NTH1, TPS1, TPS2, TSL1, TPS3, MAL32, IMA1, MAL12, IMA3, IMA5, IMA4, EXG2, BGL2, EXG1, DSE4, SPR1, GSY1, GLG2, GLG1, GSY2